16bestgem Thalassiosira pseudonana: ethanol degradation II
Organism: Thalassiosira pseudonana
3 reactions and 22 genes.

1. probable alcohol dehydrogenase
   ethanol + NAD+ <=> acetaldehyde + NADH + H+  (cytosol)
   Genes: (THAPSDRAFT_261172) or (THAPSDRAFT_26523 and THAPSDRAFT_268548) or (THAPSDRAFT_24928) or (THAPSDRAFT_1394) or (THAPSDRAFT_30981) or (THAPSDRAFT_263350) or (THAPSDRAFT_26523) or (THAPSDRAFT_268548)

2. aldehyde dehydrogenase
   acetaldehyde + H2O + NAD+ => acetate + NADH + 2 H+  (cytosol)
   Genes: (THAPSDRAFT_268262) or (THAPS_35420) or (THAPSDRAFT_268550 and THAPSDRAFT_25016) or (THAPSDRAFT_25495) or (THAPSDRAFT_21238) or (THAPSDRAFT_34368) or (THAPSDRAFT_24233) or (THAPSDRAFT_268550) or (THAPSDRAFT_32789) or (THAPSDRAFT_25016)

3. acetyl-coenzyme a synthetase
   CoA + acetate + ATP <=> acetyl-CoA + diphosphate + AMP  (cytosol)
   Genes: (THAPSDRAFT_29867) or (THAPSDRAFT_34187 and THAPSDRAFT_270246) or (THAPSDRAFT_13156) or (THAPSDRAFT_277) or (THAPSDRAFT_25572)

Genes: THAPSDRAFT_29867, THAPSDRAFT_34187, THAPSDRAFT_270246, THAPSDRAFT_13156, THAPSDRAFT_277, THAPSDRAFT_25572, THAPSDRAFT_261172, THAPSDRAFT_26523, THAPSDRAFT_268548, THAPSDRAFT_24928, THAPSDRAFT_1394, THAPSDRAFT_30981, THAPSDRAFT_263350, THAPSDRAFT_268262, THAPS_35420, THAPSDRAFT_268550, THAPSDRAFT_25016, THAPSDRAFT_25495, THAPSDRAFT_21238, THAPSDRAFT_34368, THAPSDRAFT_24233, THAPSDRAFT_32789